A KEGG organism pathway
Organism: Francisella tularensis subsp. holarctica FTNF002-00 (Prokaryotes > Bacteria > other Gammaproteobacteria > Francisella)
Genes are placed on KEGG's reference pathway by orthology. The organism may not use every step.

[Reactions]
* Ammonia => L-Glutamine. ATP + L-Glutamate + Ammonia <=> ADP + Orthophosphate + L-Glutamine (R00253, EC 6.3.1.2). Catalysed by glutamine synthetase: glnA (FTA_2006).
* L-Glutamine => Carbamoyl phosphate. 2 ATP + L-Glutamine + HCO3- + H2O <=> 2 ADP + Orthophosphate + L-Glutamate + Carbamoyl phosphate (R00575, EC 6.3.5.5). Catalysed by carbamoyl-phosphate synthase large subunit: carB (FTA_0036); carbamoyl-phosphate synthase small subunit: carA (FTA_0037).
* L-Glutamate <=> Ammonia. L-Glutamate + NADP+ + H2O <=> 2-Oxoglutarate + Ammonia + NADPH + H+ (R00248, EC 1.4.1.4). Catalysed by glutamate dehydrogenase (NADP+): FTA_0286.
* L-Glutamine => Ammonia. L-Glutamine + H2O <=> L-Glutamate + Ammonia (R00256, EC 3.5.1.2, 6.3.5.5). Catalysed by glutaminase: FTA_2007; carbamoyl-phosphate synthase large subunit: carB; carbamoyl-phosphate synthase small subunit: carA.
* 2-Oxoglutarate => L-Glutamate. L-Aspartate + 2-Oxoglutarate <=> Oxaloacetate + L-Glutamate (R00355, EC 2.6.1.1). Catalysed by aspartate aminotransferase: FTA_0834, FTA_0410.

This pathway is Arginine biosynthesis - Francisella tularensis subsp. holarctica FTNF002-00.
KEGG pathway fta00220
Class: Metabolism > Amino acid metabolism
